One subsystem of Path2Models BMID000000141180, a genome-scale metabolic model of Spirochaeta coccoides (strain ATCC BAA-1237 / DSM 17374 / SPN1): 5 reactions and 8 genes.
The model assigns no subsystems; reactions are grouped by the KEGG pathway of their KEGG reaction, so a group may be only a fragment of its pathway. Arrows are two-way because the pipeline did not curate directions.

1. R07764, EC 4.2.1.134
   H2O + (2E)-Octadecenoyl-[acp] ⇌ 3-Hydroxyoctadecanoyl-[acp]  (intracellular)
   Genes: Spico_1559
   KEGG R07764

2. R07763, EC 1.1.1.100
   H(+) + 3-Oxostearoyl-[acp] + NADPH ⇌ 3-Hydroxyoctadecanoyl-[acp] + NADP(+)  (intracellular)
   Genes: Spico_0068 or Spico_1561
   KEGG R07763

3. R07759, EC 1.1.1.-, 1.1.1.211, 1.1.1.330
   H(+) + 3-oxooctadecanoyl-CoA(4-) + NADPH ⇌ 3-hydroxyoctadecanoyl-CoA(4-) + NADP(+)  (intracellular)
   Genes: Spico_0068 or Spico_1561
   KEGG R07759

4. R07762, EC 2.3.1.179, 2.3.1.199, 2.3.1.41
   CO(2) + 3-Oxostearoyl-[acp] + holo-[acyl-carrier protein] ⇌ carboxyacetyl-[acyl-carrier protein] + palmitoyl-[acyl-carrier protein]  (intracellular)
   Genes: Spico_1560
   KEGG R07762

5. Palmitoyl-CoA hydrolase, EC 3.1.2.2, 3.1.2.22
   H2O + palmitoyl-CoA ⇌ H(+) + palmitate + CoA  (intracellular)
   Genes: Spico_0277 or Spico_0884 or Spico_0899 or Spico_0978
   KEGG R01274

Genes: Spico_1559, Spico_1560, Spico_0068, Spico_1561, Spico_0277, Spico_0884, Spico_0899, Spico_0978

Subsystem: Biosynthesis of unsaturated fatty acids